Lactobacillus reuteri strain KLR2001 (Tjmoutinho/Lactobacillus): Vitamin B6 metabolism
Organism: Limosilactobacillus reuteri
5 reactions and 4 genes.
The model file names no subsystems; reactions are grouped by the subsystem or pathway that their identifiers have in BiGG, VMH, KEGG or MetaCyc, so a group may be only a fragment of its pathway.

1. D-erythrose 4-phosphate:NAD+ oxidoreductase, EC 1.2.1.72
   H2O + NAD + D-Erythrose4-phosphate -> NADH + 2 H+ + 4-Phosphoerythronate  (cytosol)
   Genes: 1598_._293_._peg_._2188

2. ATP:pyridoxal 5'-phosphotransferase, EC 2.7.1.35
   ATP + Pyridoxal <-> ADP + Pyridoxal phosphate + H+  (cytosol)
   Genes: 1598_._293_._peg_._203 or 1598_._293_._peg_._208 or 1598_._293_._peg_._258

3. ATP:pyridoxine 5'-phosphotransferase, EC 2.7.1.-, 2.7.1.35
   ATP + Pyridoxol <-> ADP + H+ + Pyridoxine phosphate  (cytosol)
   Genes: 1598_._293_._peg_._203 or 1598_._293_._peg_._208 or 1598_._293_._peg_._258

4. ATP:pyridoxal 5'-phosphotransferase, EC 2.7.1.35
   ATP + PM <-> ADP + H+ + Pyridoxamine phosphate  (cytosol)
   Genes: 1598_._293_._peg_._203 or 1598_._293_._peg_._208 or 1598_._293_._peg_._258

5. Pyridoxal 5-phosphate synthase
   L-Glutamine + Glyceraldehyde3-phosphate + D-Ribulose5-phosphate -> 3 H2O + Phosphate + Pyridoxal phosphate + L-Glutamate + H+  (cytosol)

Genes: 1598_._293_._peg_._2188, 1598_._293_._peg_._203, 1598_._293_._peg_._208, 1598_._293_._peg_._258